combined_model_with_databases_subs (diCenzo-Lab/011_2023_Soybean_FBA): Ascorbate and aldarate metabolism rn00520 Amino sugar and nucleotide sugar metabolism rn01100 Metabolic pathways rn01110 Biosynthesis of secondary metabolites rn01240 Biosynthesis of cofactors rn01250 Biosynthesis of nucleotide sugars MODULE M00114 Ascorbate biosynthesis, plants, fructose-6P => ascorbate
Organism: an organism or community that the file does not name
3 reactions and 11 genes.

reaction | equation | compartment | EC | gene rule | PMID
Shoot R RXN-1882 c | Shoot_MNXM82 <-> Shoot_MNXM1425 | cytosol | - | Shoot_GN7V-41117 or Shoot_GN7V-48922 or Shoot_GN7V-53540 or Shoot_GN7V-54869 or Shoot_GN7V-61321 | -
Root R RXN-1882 c | Root_MNXM82 <-> Root_MNXM1425 | cytosol | - | Root_GN7V-41117 or Root_GN7V-48922 or Root_GN7V-53540 or Root_GN7V-54869 or Root_GN7V-61321 | -
Nodule R RXN-1882 c | Nodule_MNXM82 <-> Nodule_MNXM1425 | cytosol | - | Nodule_GN7V-54869 | -